AGORA2 Escherichia coli DEC9C: Zeatin biosynthesis
Organism: Escherichia coli DEC9C
3 reactions and 3 genes.

- ATP + Dimethylallyl diphosphate + proton <-> Isopentenyladenosine-5-triphosphate + Diphosphate in the cytosol. 2-Isopentenyl-diphosphate:ATP delta2-isopentenyltransferase, encoded by BD56_RS06225 or WP_000764731.1.
- O-Acetyl-L-serine + trans-Zeatin <-> Acetate + proton + Lupinate in the cytosol. O-Acetyl-L-serine acetate-lyase (adding N6-substituted adenine), encoded by WP_001109199.1.
- ADP + Dimethylallyl diphosphate + proton <-> Isopnetenyladenosine-5-diphosphate + Diphosphate in the cytosol. 2-Isopentenyl-diphosphate:ADP delta2-isopentenyltransferase, encoded by WP_000764731.1 or BD56_RS06225.